Keratan sulfate degradation in Homo sapiens
Subsystem of blankName (QuantitativeBiology/ai-hackathon-humangem), a genome-scale metabolic model of Homo sapiens. It holds 76 reactions and 13 genes.

- H2O + keratan sulfate I => 6-deoxy-L-galactose + keratan sulfate I, degradation product 1 in the extracellular. MAR07373 (EC 3.2.1.51), encoded by FUCA2 or FUCA1. MetaNetX MNXR99685.
- H2O + keratan sulfate I => 6-deoxy-L-galactose + keratan sulfate I, degradation product 1 in the lysosome. MAR07375 (EC 3.2.1.51), encoded by FUCA2 or FUCA1. MetaNetX MNXR99685.
- H2O + keratan sulfate I, degradation product 1 => [protein]-L-asparagine + keratan sulfate I, degradation product 2 in the lysosome. MAR07376 (EC 3.5.1.26), encoded by AGA. MetaNetX MNXR100044.
- H2O + keratan sulfate I, degradation product 2 => keratan sulfate I, degradation product 3 + N-acetylglucosamine in the lysosome. MAR07377 (EC 3.2.1.96), encoded by ENGASE. MetaNetX MNXR97921.
- H2O + keratan sulfate I, degradation product 3 => keratan sulfate I, degradation product 4 + N-acetylneuraminate in the lysosome. MAR07378 (EC 3.1.6.4, 3.2.1.18, 3.2.1.23, 3.4.16.5), encoded by CTSA and GALNS and GLB1 and NEU1. MetaNetX MNXR104386.
- H2O + keratan sulfate I, degradation product 4 => H+ + keratan sulfate I, degradation product 5 + sulfate in the lysosome. MAR07379 (EC 3.1.6.4, 3.2.1.18, 3.2.1.23, 3.4.16.5), encoded by CTSA and GALNS and GLB1 and NEU1. MetaNetX MNXR104209.
- 2 H2O + keratan sulfate I, degradation product 5 => 2 galactose + keratan sulfate I, degradation product 6 in the lysosome. MAR07380 (EC 3.1.6.4, 3.2.1.18, 3.2.1.23, 3.4.16.5), encoded by CTSA and GALNS and GLB1 and NEU1. MetaNetX MNXR99946.
- H2O + keratan sulfate I, degradation product 6 => H+ + keratan sulfate I, degradation product 7 + sulfate in the lysosome. MAR07381 (EC 3.1.6.14), encoded by GNS. MetaNetX MNXR104210.
- 2 H2O + keratan sulfate I, degradation product 7 => keratan sulfate I, degradation product 8 + 2 N-acetylglucosamine in the lysosome. MAR07383 (EC 3.2.1.52), encoded by HEXB or HEXD or HEXA. MetaNetX MNXR101809.
- H2O + keratan sulfate I, degradation product 8 => galactose + keratan sulfate I, degradation product 9 in the lysosome. MAR07384 (EC 3.1.6.4, 3.2.1.18, 3.2.1.23, 3.4.16.5), encoded by CTSA and GALNS and GLB1 and NEU1. MetaNetX MNXR99947.
- H2O + keratan sulfate I, degradation product 9 => H+ + keratan sulfate I, degradation product 10 + sulfate in the lysosome. MAR07385 (EC 3.1.6.14), encoded by GNS. MetaNetX MNXR104211.
- H2O + keratan sulfate I, degradation product 10 => keratan sulfate I, degradation product 11 + N-acetylglucosamine in the lysosome. MAR07386 (EC 3.2.1.52), encoded by HEXB or HEXD or HEXA. MetaNetX MNXR101810.
- H2O + keratan sulfate I, degradation product 11 => galactose + keratan sulfate I, degradation product 12 in the lysosome. MAR07388 (EC 3.1.6.4, 3.2.1.18, 3.2.1.23, 3.4.16.5), encoded by CTSA and GALNS and GLB1 and NEU1. MetaNetX MNXR99948.
- H2O + keratan sulfate I, degradation product 12 => H+ + keratan sulfate I, degradation product 13 + sulfate in the lysosome. MAR07389 (EC 3.1.6.14), encoded by GNS. MetaNetX MNXR104212.
- H2O + keratan sulfate I, degradation product 13 => keratan sulfate I, degradation product 14 + N-acetylglucosamine in the lysosome. MAR07390 (EC 3.2.1.52), encoded by HEXB or HEXD or HEXA. MetaNetX MNXR101811.
- H2O + keratan sulfate I, degradation product 14 => galactose + keratan sulfate I, degradation product 15 in the lysosome. MAR07392 (EC 3.1.6.4, 3.2.1.18, 3.2.1.23, 3.4.16.5), encoded by CTSA and GALNS and GLB1 and NEU1. MetaNetX MNXR99949.
- H2O + keratan sulfate I, degradation product 15 => H+ + keratan sulfate I, degradation product 16 + sulfate in the lysosome. MAR07393 (EC 3.1.6.14), encoded by GNS. MetaNetX MNXR104213.
- H2O + keratan sulfate I, degradation product 16 => keratan sulfate I, degradation product 17 + N-acetylglucosamine in the lysosome. MAR07394 (EC 3.2.1.52), encoded by HEXB or HEXD or HEXA. MetaNetX MNXR101812.
- H2O + keratan sulfate I, degradation product 17 => galactose + keratan sulfate I, degradation product 18 in the lysosome. MAR07396 (EC 3.1.6.4, 3.2.1.18, 3.2.1.23, 3.4.16.5), encoded by CTSA and GALNS and GLB1 and NEU1. MetaNetX MNXR99950.
- H2O + keratan sulfate I, degradation product 18 => H+ + keratan sulfate I, degradation product 19 + sulfate in the lysosome. MAR07397 (EC 3.1.6.14), encoded by GNS. MetaNetX MNXR104214.
- H2O + keratan sulfate I, degradation product 19 => keratan sulfate I, degradation product 20 + N-acetylglucosamine in the lysosome. MAR07399 (EC 3.2.1.52), encoded by HEXB or HEXD or HEXA. MetaNetX MNXR101813.
- H2O + keratan sulfate I, degradation product 20 => galactose + keratan sulfate I, degradation product 21 in the lysosome. MAR07400 (EC 3.1.6.4, 3.2.1.18, 3.2.1.23, 3.4.16.5), encoded by CTSA and GALNS and GLB1 and NEU1. MetaNetX MNXR99951.
- H2O + keratan sulfate I, degradation product 21 => H+ + keratan sulfate I, degradation product 22 + sulfate in the lysosome. MAR07401 (EC 3.1.6.14), encoded by GNS. MetaNetX MNXR104215.
- H2O + keratan sulfate I, degradation product 22 => keratan sulfate I, degradation product 23 + N-acetylglucosamine in the lysosome. MAR07402 (EC 3.2.1.52), encoded by HEXB or HEXD or HEXA. MetaNetX MNXR101814.
- H2O + keratan sulfate I, degradation product 23 => galactose + keratan sulfate I, degradation product 24 in the lysosome. MAR07404 (EC 3.1.6.4, 3.2.1.18, 3.2.1.23, 3.4.16.5), encoded by CTSA and GALNS and GLB1 and NEU1. MetaNetX MNXR99952.
- H2O + keratan sulfate I, degradation product 24 => H+ + keratan sulfate I, degradation product 25 + sulfate in the lysosome. MAR07405 (EC 3.1.6.14), encoded by GNS. MetaNetX MNXR104216.
- H2O + keratan sulfate I, degradation product 25 => keratan sulfate I, degradation product 26 + N-acetylglucosamine in the lysosome. MAR07406 (EC 3.2.1.52), encoded by HEXB or HEXD or HEXA. MetaNetX MNXR101815.
- H2O + keratan sulfate I, degradation product 26 => galactose + keratan sulfate I, degradation product 27 in the lysosome. MAR07408 (EC 3.1.6.4, 3.2.1.18, 3.2.1.23, 3.4.16.5), encoded by CTSA and GALNS and GLB1 and NEU1. MetaNetX MNXR99934.
- H2O + keratan sulfate I, degradation product 27 => H+ + keratan sulfate I, degradation product 28 + sulfate in the lysosome. MAR07409 (EC 3.1.6.14), encoded by GNS. MetaNetX MNXR104217.
- H2O + keratan sulfate I, degradation product 28 => keratan sulfate I, degradation product 29 + N-acetylglucosamine in the lysosome. MAR07410 (EC 3.2.1.52), encoded by HEXB or HEXD or HEXA. MetaNetX MNXR101816.
- H2O + keratan sulfate I, degradation product 29 => galactose + keratan sulfate I, degradation product 30 in the lysosome. MAR07412 (EC 3.1.6.4, 3.2.1.18, 3.2.1.23, 3.4.16.5), encoded by CTSA and GALNS and GLB1 and NEU1. MetaNetX MNXR99935.
- H2O + keratan sulfate I, degradation product 30 => H+ + keratan sulfate I, degradation product 31 + sulfate in the lysosome. MAR07413 (EC 3.1.6.14), encoded by GNS. MetaNetX MNXR104218.
- H2O + keratan sulfate I, degradation product 31 => keratan sulfate I, degradation product 32 + N-acetylglucosamine in the lysosome. MAR07414 (EC 3.2.1.52), encoded by HEXB or HEXD or HEXA. MetaNetX MNXR101817.
- H2O + keratan sulfate I, degradation product 32 => galactose + keratan sulfate I, degradation product 33 in the lysosome. MAR07416 (EC 3.1.6.4, 3.2.1.18, 3.2.1.23, 3.4.16.5), encoded by CTSA and GALNS and GLB1 and NEU1. MetaNetX MNXR99936.
- H2O + keratan sulfate I, degradation product 33 => H+ + keratan sulfate I, degradation product 34 + sulfate in the lysosome. MAR07417 (EC 3.1.6.14), encoded by GNS. MetaNetX MNXR104220.
- H2O + keratan sulfate I, degradation product 34 => keratan sulfate I, degradation product 35 + N-acetylglucosamine in the lysosome. MAR07419 (EC 3.2.1.52), encoded by HEXB or HEXD or HEXA. MetaNetX MNXR101818.
- H2O + keratan sulfate I, degradation product 35 => galactose + keratan sulfate I, degradation product 36 in the lysosome. MAR07420 (EC 3.1.6.4, 3.2.1.18, 3.2.1.23, 3.4.16.5), encoded by CTSA and GALNS and GLB1 and NEU1. MetaNetX MNXR99937.
- H2O + keratan sulfate I, degradation product 36 => H+ + keratan sulfate I, degradation product 37 + sulfate in the lysosome. MAR07421 (EC 3.1.6.14), encoded by GNS. MetaNetX MNXR104221.
- H2O + keratan sulfate I, degradation product 37 => keratan sulfate I, degradation product 38 + N-acetylglucosamine in the lysosome. MAR07422 (EC 3.2.1.52), encoded by HEXB or HEXD or HEXA. MetaNetX MNXR101820.
- H2O + keratan sulfate I, degradation product 38 => galactose + keratan sulfate I, degradation product 39 in the lysosome. MAR07424 (EC 3.1.6.4, 3.2.1.18, 3.2.1.23, 3.4.16.5), encoded by CTSA and GALNS and GLB1 and NEU1. MetaNetX MNXR99938.
- H2O + keratan sulfate I, degradation product 39 => keratan sulfate I, degradation product 40 + N-acetylglucosamine in the lysosome. MAR07425 (EC 3.2.1.52), encoded by HEXB or HEXD or HEXA. MetaNetX MNXR101821.
- H2O + keratan sulfate I, degradation product 40 => galactose + keratan sulfate I, degradation product 41 in the lysosome. MAR07426 (EC 3.1.6.4, 3.2.1.18, 3.2.1.23, 3.4.16.5), encoded by CTSA and GALNS and GLB1 and NEU1. MetaNetX MNXR99939.
- H2O + keratan sulfate I, degradation product 41 => (alpha-D-mannosyl)2-beta-D-mannosyl-N-acetylglucosamine + N-acetylglucosamine in the lysosome. MAR07427 (EC 3.2.1.52), encoded by HEXB or HEXD or HEXA. MetaNetX MNXR101822.
- 2 H2O + keratan sulfate I, degradation product 36 => H+ + keratan sulfate I, degradation product 38 + N-acetylglucosamine + sulfate in the lysosome. MAR07423 (EC 3.2.1.52), encoded by HEXB or HEXD or HEXA. MetaNetX MNXR101845.
- 2 H2O + keratan sulfate I, degradation product 33 => H+ + keratan sulfate I, degradation product 35 + N-acetylglucosamine + sulfate in the lysosome. MAR07418 (EC 3.2.1.52), encoded by HEXB or HEXD or HEXA. MetaNetX MNXR101844.
- 2 H2O + keratan sulfate I, degradation product 30 => H+ + keratan sulfate I, degradation product 32 + N-acetylglucosamine + sulfate in the lysosome. MAR07415 (EC 3.2.1.52), encoded by HEXB or HEXD or HEXA. MetaNetX MNXR101843.
- 2 H2O + keratan sulfate I, degradation product 27 => H+ + keratan sulfate I, degradation product 29 + N-acetylglucosamine + sulfate in the lysosome. MAR07411 (EC 3.2.1.52), encoded by HEXB or HEXD or HEXA. MetaNetX MNXR101842.
- 2 H2O + keratan sulfate I, degradation product 24 => H+ + keratan sulfate I, degradation product 26 + N-acetylglucosamine + sulfate in the lysosome. MAR07407 (EC 3.2.1.52), encoded by HEXB or HEXD or HEXA. MetaNetX MNXR101841.
- 2 H2O + keratan sulfate I, degradation product 21 => H+ + keratan sulfate I, degradation product 23 + N-acetylglucosamine + sulfate in the lysosome. MAR07403 (EC 3.2.1.52), encoded by HEXB or HEXD or HEXA. MetaNetX MNXR101840.
- 2 H2O + keratan sulfate I, degradation product 18 => H+ + keratan sulfate I, degradation product 20 + N-acetylglucosamine + sulfate in the lysosome. MAR07398 (EC 3.2.1.52), encoded by HEXB or HEXD or HEXA. MetaNetX MNXR101839.
- 2 H2O + keratan sulfate I, degradation product 15 => H+ + keratan sulfate I, degradation product 17 + N-acetylglucosamine + sulfate in the lysosome. MAR07395 (EC 3.2.1.52), encoded by HEXB or HEXD or HEXA. MetaNetX MNXR101838.
- 2 H2O + keratan sulfate I, degradation product 12 => H+ + keratan sulfate I, degradation product 14 + N-acetylglucosamine + sulfate in the lysosome. MAR07391 (EC 3.2.1.52), encoded by HEXB or HEXD or HEXA. MetaNetX MNXR101837.
- 2 H2O + keratan sulfate I, degradation product 9 => H+ + keratan sulfate I, degradation product 11 + N-acetylglucosamine + sulfate in the lysosome. MAR07387 (EC 3.2.1.52), encoded by HEXB or HEXD or HEXA. MetaNetX MNXR101836.
- 3 H2O + keratan sulfate I, degradation product 6 => H+ + keratan sulfate I, degradation product 8 + 2 N-acetylglucosamine + sulfate in the lysosome. MAR07382 (EC 3.2.1.52), encoded by HEXB or HEXD or HEXA. MetaNetX MNXR101857.
- H2O + keratan sulfate II (core 2-linked) => keratan sulfate II (core 2-linked), degradation product 1 + N-acetylneuraminate in the lysosome. MAR07455 (EC 3.1.6.4, 3.2.1.18, 3.2.1.23, 3.4.16.5), encoded by CTSA and GALNS and GLB1 and NEU1. MetaNetX MNXR104387.
- H2O + keratan sulfate II (core 2-linked), degradation product 1 => H+ + keratan sulfate II (core 2-linked), degradation product 2 + sulfate in the lysosome. MAR07456 (EC 3.1.6.4, 3.2.1.18, 3.2.1.23, 3.4.16.5), encoded by CTSA and GALNS and GLB1 and NEU1. MetaNetX MNXR104222.
- 2 H2O + keratan sulfate II (core 2-linked), degradation product 2 => 2 galactose + keratan sulfate II (core 2-linked), degradation product 3 in the lysosome. MAR07457 (EC 3.1.6.4, 3.2.1.18, 3.2.1.23, 3.4.16.5), encoded by CTSA and GALNS and GLB1 and NEU1. MetaNetX MNXR99940.
- H2O + keratan sulfate II (core 2-linked), degradation product 3 => H+ + keratan sulfate II (core 2-linked), degradation product 4 + sulfate in the lysosome. MAR07458 (EC 3.1.6.14), encoded by GNS. MetaNetX MNXR104223.
- H2O + keratan sulfate II (core 2-linked), degradation product 4 => keratan sulfate II (core 2-linked), degradation product 5 + N-acetylglucosamine in the lysosome. MAR07460 (EC 3.2.1.52), encoded by HEXB or HEXD or HEXA. MetaNetX MNXR101823.
- H2O + keratan sulfate II (core 2-linked), degradation product 5 => galactose + keratan sulfate II (core 2-linked), degradation product 6 in the lysosome. MAR07461 (EC 3.1.6.4, 3.2.1.18, 3.2.1.23, 3.4.16.5), encoded by CTSA and GALNS and GLB1 and NEU1. MetaNetX MNXR99941.
- 2 H2O + keratan sulfate II (core 2-linked), degradation product 6 => H+ + keratan sulfate II (core 2-linked), degradation product 8 + N-acetylglucosamine + sulfate in the lysosome. MAR07462 (EC 3.2.1.52), encoded by HEXB or HEXD or HEXA. MetaNetX MNXR101848.
- H2O + keratan sulfate II (core 2-linked), degradation product 8 => galactose + keratan sulfate II (core 2-linked), degradation product 9 in the lysosome. MAR07465 (EC 3.1.6.4, 3.2.1.18, 3.2.1.23, 3.4.16.5), encoded by CTSA and GALNS and GLB1 and NEU1. MetaNetX MNXR99942.
- H2O + keratan sulfate II (core 2-linked), degradation product 9 => F1alpha + N-acetylglucosamine in the lysosome. MAR07466 (EC 3.2.1.52), encoded by HEXB or HEXD or HEXA. MetaNetX MNXR101825.
- F1alpha + H2O => core 6 + galactose in the lysosome. MAR07467 (EC 3.1.6.4, 3.2.1.18, 3.2.1.23, 3.4.16.5), encoded by CTSA and GALNS and GLB1 and NEU1. MetaNetX MNXR99943.
- core 6 + H2O => N-acetylglucosamine + Tn-antigen in the lysosome. MAR07468, no gene assigned. MetaNetX MNXR101903.
- H+ + Tn-antigen + UDP => [protein]-L-serine + UDP-N-acetyl-D-galactosamine in the lysosome. MAR07469 (EC 3.2.1.49), encoded by NAGA. MetaNetX MNXR100001.
- H+ + Tn-antigen + UDP => UDP-N-acetyl-D-galactosamine + Protein-Linked Serine Or Threonine Residue (O-Glycosylation Site) in the lysosome. N-Acetylgalactosaminidase, Alpha- (EC 3.2.1.49), encoded by NAGA. PMID 2174888, 2551294. MetaNetX MNXR100001.
- H2O + keratan sulfate II (core 2-linked), degradation product 6 => H+ + keratan sulfate II (core 2-linked), degradation product 7 + sulfate in the lysosome. MAR07463 (EC 3.1.6.14), encoded by GNS. MetaNetX MNXR104224.
- H2O + keratan sulfate II (core 2-linked), degradation product 7 => keratan sulfate II (core 2-linked), degradation product 8 + N-acetylglucosamine in the lysosome. MAR07464 (EC 3.2.1.52), encoded by HEXB or HEXD or HEXA. MetaNetX MNXR101824.
- 2 H2O + keratan sulfate II (core 2-linked), degradation product 3 => H+ + keratan sulfate II (core 2-linked), degradation product 5 + N-acetylglucosamine + sulfate in the lysosome. MAR07459 (EC 3.2.1.52), encoded by HEXB or HEXD or HEXA. MetaNetX MNXR101847.
- H2O + keratan sulfate II (core 4-linked) => keratan sulfate II (core 4-linked), degradation product 1 + N-acetylneuraminate in the lysosome. MAR07484 (EC 3.1.6.4, 3.2.1.18, 3.2.1.23, 3.4.16.5), encoded by CTSA and GALNS and GLB1 and NEU1. MetaNetX MNXR104388.
- H2O + keratan sulfate II (core 4-linked), degradation product 1 => H+ + keratan sulfate II (core 4-linked), degradation product 2 + sulfate in the lysosome. MAR07485 (EC 3.1.6.4, 3.2.1.18, 3.2.1.23, 3.4.16.5), encoded by CTSA and GALNS and GLB1 and NEU1. MetaNetX MNXR104225.
- 2 H2O + keratan sulfate II (core 4-linked), degradation product 2 => 2 galactose + keratan sulfate II (core 4-linked), degradation product 3 in the lysosome. MAR07486 (EC 3.1.6.4, 3.2.1.18, 3.2.1.23, 3.4.16.5), encoded by CTSA and GALNS and GLB1 and NEU1. MetaNetX MNXR99945.
- H2O + keratan sulfate II (core 4-linked), degradation product 3 => H+ + keratan sulfate II (core 4-linked), degradation product 4 + sulfate in the lysosome. MAR07487 (EC 3.1.6.14), encoded by GNS. MetaNetX MNXR104226.
- 2 H2O + keratan sulfate II (core 4-linked), degradation product 4 => keratan sulfate II (core 2-linked), degradation product 5 + 2 N-acetylglucosamine in the lysosome. MAR07489 (EC 3.2.1.52), encoded by HEXB or HEXD or HEXA. MetaNetX MNXR101826.
- 3 H2O + keratan sulfate II (core 4-linked), degradation product 3 => H+ + keratan sulfate II (core 2-linked), degradation product 5 + 2 N-acetylglucosamine + sulfate in the lysosome. MAR07488 (EC 3.2.1.52), encoded by HEXB or HEXD or HEXA. MetaNetX MNXR101849.

Genes: FUCA2, FUCA1, AGA, ENGASE, CTSA, GALNS, GLB1, NEU1, GNS, HEXB, HEXD, HEXA, NAGA